Pathway: Peptidoglycan biosynthesis - Elizabethkingia sp. M8
KEGG pathway eliz00550
Organism: Elizabethkingia sp. M8 (Prokaryotes > Bacteria > Bacteroidota > Elizabethkingia)
Derived from the reference map by orthology, which does not show that the pathway is active here.
Class: Metabolism > Glycan biosynthesis and metabolism

Peptidoglycan is a macromolecule made of long aminosugar strands cross-linked by short peptides. It forms the cell wall in bacteria surrounding the cytoplasmic membrane. The glycan strands are typically comprised of repeating N-acetylglucosamine (GlcNAc) and N-acetylmuramic acid (MurNAc) disaccharides. Each MurNAc is linked to a peptide of three to five amino acid residues. Disaccharide subunits are first assembled on the cytoplasmic side of the bacterial membrane on a polyisoprenoid anchor (lipid I and II). Polymerization of disaccharide subunits by transglycosylases and cross-linking of glycan strands by transpeptidases occur on the other side of the membrane. Bacterial cell wall biosynthesis inhibitors form a major class of antibiotics.

Reactions:
- UDP-N-acetyl-alpha-D-glucosamine => UDP-N-acetyl-3-(1-carboxyvinyl)-D-glucosamine. Phosphoenolpyruvate + UDP-N-acetyl-alpha-D-glucosamine <=> UDP-N-acetyl-3-(1-carboxyvinyl)-D-glucosamine + Orthophosphate (R00660, EC 2.5.1.7). Catalysed by UDP-N-acetylglucosamine 1-carboxyvinyltransferase: murA (JCR23_15135).
- UDP-N-acetyl-3-(1-carboxyvinyl)-D-glucosamine => UDP-N-acetylmuramate. UDP-N-acetylmuramate + NAD+ <=> UDP-N-acetyl-3-(1-carboxyvinyl)-D-glucosamine + NADH + H+ (R03191, EC 1.3.1.98). Catalysed by UDP-N-acetylmuramate dehydrogenase: murB (JCR23_15105).
- UDP-N-acetylmuramate => UDP-N-acetylmuramoyl-L-alanine. ATP + UDP-N-acetylmuramate + L-Alanine <=> ADP + Orthophosphate + UDP-N-acetylmuramoyl-L-alanine (R03193, EC 6.3.2.8). Catalysed by UDP-N-acetylmuramate--alanine ligase: JCR23_09775.
- UDP-N-acetylmuramoyl-L-alanine => UDP-N-acetylmuramoyl-L-alanyl-D-glutamate. ATP + UDP-N-acetylmuramoyl-L-alanine + D-Glutamate <=> ADP + Orthophosphate + UDP-N-acetylmuramoyl-L-alanyl-D-glutamate (R02783, EC 6.3.2.9). Catalysed by UDP-N-acetylmuramoylalanine--D-glutamate ligase: murD (JCR23_09790).
- UDP-N-acetylmuramoyl-L-alanyl-gamma-D-glutamyl-L-lysine + D-Alanyl-D-alanine => UDPMurNAc(oyl-L-Ala-D-gamma-Glu-L-Lys-D-Ala-D-Ala). ATP + UDP-N-acetylmuramoyl-L-alanyl-gamma-D-glutamyl-L-lysine + D-Alanyl-D-alanine <=> ADP + Orthophosphate + UDPMurNAc(oyl-L-Ala-D-gamma-Glu-L-Lys-D-Ala-D-Ala) (R04573, EC 6.3.2.10). Catalysed by Alr-MurF fusion protein: JCR23_10300; UDP-N-acetylmuramoyl-tripeptide--D-alanyl-D-alanine ligase: murF (JCR23_17725).
- UDPMurNAc(oyl-L-Ala-D-gamma-Glu-L-Lys-D-Ala-D-Ala) + di-trans,poly-cis-Undecaprenyl phosphate => MurAc(oyl-L-Ala-D-gamma-Glu-L-Lys-D-Ala-D-Ala)-diphospho-undecaprenol. UDPMurNAc(oyl-L-Ala-D-gamma-Glu-L-Lys-D-Ala-D-Ala) + di-trans,poly-cis-Undecaprenyl phosphate <=> UMP + MurAc(oyl-L-Ala-D-gamma-Glu-L-Lys-D-Ala-D-Ala)-diphospho-undecaprenol (R05629, EC 2.7.8.13). Catalysed by phospho-N-acetylmuramoyl-pentapeptide-transferase: JCR23_09795.
- MurAc(oyl-L-Ala-D-gamma-Glu-L-Lys-D-Ala-D-Ala)-diphospho-undecaprenol => Undecaprenyl-diphospho-N-acetylmuramoyl-(N-acetylglucosamine)-L-alanyl-gamma-D-glutamyl-L-lysyl-D-alanyl-D-alanine. MurAc(oyl-L-Ala-D-gamma-Glu-L-Lys-D-Ala-D-Ala)-diphospho-undecaprenol + UDP-N-acetyl-alpha-D-glucosamine <=> Undecaprenyl-diphospho-N-acetylmuramoyl-(N-acetylglucosamine)-L-alanyl-gamma-D-glutamyl-L-lysyl-D-alanyl-D-alanine + UDP (R05662, EC 2.4.1.227). Catalysed by UDP-N-acetylglucosamine--N-acetylmuramyl-(pentapeptide) pyrophosphoryl-undecaprenol N-acetylglucosamine transferase: murG (JCR23_09780).
- UDP-N-acetylmuramoyl-L-alanyl-D-glutamate => UDP-N-acetylmuramoyl-L-alanyl-gamma-D-glutamyl-meso-2,6-diaminopimelate. ATP + UDP-N-acetylmuramoyl-L-alanyl-D-glutamate + meso-2,6-Diaminoheptanedioate <=> ADP + Orthophosphate + UDP-N-acetylmuramoyl-L-alanyl-gamma-D-glutamyl-meso-2,6-diaminopimelate (R02788, EC 6.3.2.13). Catalysed by UDP-N-acetylmuramoyl-L-alanyl-D-glutamate--2,6-diaminopimelate ligase: JCR23_09800.
- UDP-N-acetylmuramoyl-L-alanyl-gamma-D-glutamyl-meso-2,6-diaminopimelate + D-Alanyl-D-alanine => UDP-N-acetylmuramoyl-L-alanyl-D-glutamyl-6-carboxy-L-lysyl-D-alanyl-D-alanine. ATP + UDP-N-acetylmuramoyl-L-alanyl-gamma-D-glutamyl-meso-2,6-diaminopimelate + D-Alanyl-D-alanine <=> ADP + Orthophosphate + UDP-N-acetylmuramoyl-L-alanyl-D-glutamyl-6-carboxy-L-lysyl-D-alanyl-D-alanine (R04617, EC 6.3.2.10). Catalysed by Alr-MurF fusion protein: JCR23_10300; UDP-N-acetylmuramoyl-tripeptide--D-alanyl-D-alanine ligase: murF.
- UDP-N-acetylmuramoyl-L-alanyl-D-glutamyl-6-carboxy-L-lysyl-D-alanyl-D-alanine + di-trans,poly-cis-Undecaprenyl phosphate => Undecaprenyl-diphospho-N-acetylmuramoyl-L-alanyl-D-glutamyl-meso-2,6-diaminopimeloyl-D-alanyl-D-alanine. UDP-N-acetylmuramoyl-L-alanyl-D-glutamyl-6-carboxy-L-lysyl-D-alanyl-D-alanine + di-trans,poly-cis-Undecaprenyl phosphate <=> UMP + Undecaprenyl-diphospho-N-acetylmuramoyl-L-alanyl-D-glutamyl-meso-2,6-diaminopimeloyl-D-alanyl-D-alanine (R05630, EC 2.7.8.13). Catalysed by phospho-N-acetylmuramoyl-pentapeptide-transferase: JCR23_09795.
- Undecaprenyl-diphospho-N-acetylmuramoyl-L-alanyl-D-glutamyl-meso-2,6-diaminopimeloyl-D-alanyl-D-alanine => Undecaprenyl-diphospho-N-acetylmuramoyl-(N-acetylglucosamine)-L-alanyl-D-glutamyl-meso-2,6-diaminopimeloyl-D-alanyl-D-alanine. Undecaprenyl-diphospho-N-acetylmuramoyl-L-alanyl-D-glutamyl-meso-2,6-diaminopimeloyl-D-alanyl-D-alanine + UDP-N-acetyl-alpha-D-glucosamine <=> Undecaprenyl-diphospho-N-acetylmuramoyl-(N-acetylglucosamine)-L-alanyl-D-glutamyl-meso-2,6-diaminopimeloyl-D-alanyl-D-alanine + UDP (R05032, EC 2.4.1.227). Catalysed by UDP-N-acetylglucosamine--N-acetylmuramyl-(pentapeptide) pyrophosphoryl-undecaprenol N-acetylglucosamine transferase: murG.
- UDP-N-acetyl-3-(1-carboxyvinyl)-D-glucosamine => UDP-N-acetylmuramate. UDP-N-acetylmuramate + NADP+ <=> UDP-N-acetyl-3-(1-carboxyvinyl)-D-glucosamine + NADPH + H+ (R03192, EC 1.3.1.98). Catalysed by UDP-N-acetylmuramate dehydrogenase: murB.
- D-Alanine <=> D-Alanyl-D-alanine. ATP + 2 D-Alanine <=> ADP + Orthophosphate + D-Alanyl-D-alanine (R01150, EC 6.3.2.4). Catalysed by D-alanine-D-alanine ligase: JCR23_14120.
- trans,trans-Farnesyl diphosphate => di-trans,poly-cis-Undecaprenyl diphosphate. trans,trans-Farnesyl diphosphate + 8 Isopentenyl diphosphate <=> di-trans,poly-cis-Undecaprenyl diphosphate + 8 Diphosphate (R06447, EC 2.5.1.31). Catalysed by undecaprenyl diphosphate synthase: JCR23_09175.
- di-trans,poly-cis-Undecaprenyl diphosphate => di-trans,poly-cis-Undecaprenyl phosphate. di-trans,poly-cis-Undecaprenyl diphosphate + H2O <=> di-trans,poly-cis-Undecaprenyl phosphate + Orthophosphate (R05627, EC 3.6.1.27). Catalysed by undecaprenyl-diphosphatase: JCR23_00115; undecaprenyl-diphosphatase: JCR23_19005.

Other genes on the map:
- mtgA (JCR23_02515): monofunctional biosynthetic peptidoglycan transglycosylase [K03814; EC 2.4.99.28]
- JCR23_11110: transglycosylase domain-containing protein [K05366; EC 2.4.99.28, 3.4.16.4]
- JCR23_10670: peptidoglycan glycosyltransferase [K05515; EC 3.4.16.4]
- JCR23_09805: transpeptidase family protein [K03587; EC 3.4.16.4]
- dacB (JCR23_01165): D-alanyl-D-alanine carboxypeptidase/D-alanyl-D-alanine-endopeptidase [K07259; EC 3.4.16.4, 3.4.21.-]
- dacB (JCR23_01525): D-alanyl-D-alanine carboxypeptidase/D-alanyl-D-alanine-endopeptidase [K07259; EC 3.4.16.4, 3.4.21.-]
